SRR9219911.asm1 (Gibbons-Lab/2021_microbiome_course_data): Histidine metabolism
Organism: an organism or community that the file does not name
9 reactions and 3 genes.
The model file names no subsystems; reactions are grouped by the subsystem or pathway that their identifiers have in BiGG, VMH, KEGG or MetaCyc, so a group may be only a fragment of its pathway.

1. ASLP
   L-Aspartate + CO2 + Ammonium ⇌ N-Carbamoyl-L-aspartate + H2O + 2 H+  (cytosol)
   Genes: k141_18_21

2. Phosphoribosylpyrophosphate synthetase (PRPPS), EC 2.7.6.1
   ATP + Alpha-D-Ribose 5-phosphate ⇌ AMP + H+ + 5-Phospho-alpha-D-ribose 1-diphosphate  (cytosol)
   Genes: k141_15_70 or k141_35_18

3. ATP phosphoribosyltransferase (ATPPRT), EC 2.4.2.17
   ATP + 5-Phospho-alpha-D-ribose 1-diphosphate → Diphosphate + 1-(5-Phosphoribosyl)-ATP  (cytosol)

4. Phosphoribosyl-ATP pyrophosphatase (PRATPP), EC 3.6.1.31
   H2O + 1-(5-Phosphoribosyl)-ATP → H+ + Diphosphate + 1-(5-Phosphoribosyl)-AMP  (cytosol)

5. Phosphoribosyl-AMP cyclohydrolase (PRAMPC), EC 3.5.4.19
   H2O + 1-(5-Phosphoribosyl)-AMP → 1-(5-Phosphoribosyl)-5-[(5-phosphoribosylamino)methylideneamino]imidazole-4-carboxamide  (cytosol)

6. 1-(5-phosphoribosyl)-5-[(5-phosphoribosylamino)methylideneamino)imidazole-4-carboxamide isomerase (PRMICI), EC 5.3.1.16
   1-(5-Phosphoribosyl)-5-[(5-phosphoribosylamino)methylideneamino]imidazole-4-carboxamide ⇌ 5-[(5-phospho-1-deoxyribulos-1-ylamino)methylideneamino]-1-(5-phosphoribosyl)imidazole-4-carboxamide  (cytosol)

7. Imidazole-glycerol-3-phosphate synthase (IG3PS), EC 2.4.2.-, 4.1.3.-
   L-Glutamine + 5-[(5-phospho-1-deoxyribulos-1-ylamino)methylideneamino]-1-(5-phosphoribosyl)imidazole-4-carboxamide → 5-Amino-1-(5-Phospho-D-ribosyl)imidazole-4-carboxamide + D-erythro-1-(Imidazol-4-yl)glycerol 3-phosphate + L-Glutamate + H+  (cytosol)

8. Histidinol-phosphatase (HISTP), EC 3.1.3.15
   H2O + L-Histidinol phosphate → L-Histidinol + Phosphate  (cytosol)

9. Histidinol dehydrogenase, cytosol (HDH), EC 1.1.1.23
   H2O + L-Histidinol + 2 Nicotinamide adenine dinucleotide → 3 H+ + L-Histidine + 2 Nicotinamide adenine dinucleotide - reduced  (cytosol)